A KEGG organism pathway
Organism: Ruegeria sp. TM1040 (Prokaryotes > Bacteria > Alphaproteobacteria > Ruegeria)
Genes are placed on KEGG's reference pathway by orthology. The organism may not use every step.

## Reactions
- (3S,6R)-6-Isopropenyl-3-methyl-2-oxo-oxepanone => (5R)-6-Hydroxy-5-isopropenyl-2-methylhexanoate. (3S,6R)-6-Isopropenyl-3-methyl-2-oxo-oxepanone + H2O <=> (5R)-6-Hydroxy-5-isopropenyl-2-methylhexanoate (R06391, EC 3.1.1.83). Catalysed by epsilon-lactone hydrolase: TM1040_0451.
- (4R,7R)-4-Isopropenyl-7-methyl-2-oxo-oxepanone => (3R)-6-Hydroxy-3-isopropenyl-heptanoate. (4R,7R)-4-Isopropenyl-7-methyl-2-oxo-oxepanone + H2O <=> (3R)-6-Hydroxy-3-isopropenyl-heptanoate (R06390, EC 3.1.1.83). Catalysed by epsilon-lactone hydrolase: TM1040_0451.
- Perillyl aldehyde => Perillic acid. Perillyl aldehyde + H2O + NAD+ <=> Perillic acid + NADH + H+ (R06366, EC 1.2.1.3). Catalysed by aldehyde dehydrogenase (NAD+): TM1040_0074, TM1040_0096, TM1040_0847, TM1040_3321.
- (3S,6S)-6-Isopropenyl-3-methyl-2-oxo-oxepanone => (5S)-6-Hydroxy-5-isopropenyl-2-methylhexanoate. (3S,6S)-6-Isopropenyl-3-methyl-2-oxo-oxepanone + H2O <=> (5S)-6-Hydroxy-5-isopropenyl-2-methylhexanoate (R06393, EC 3.1.1.83). Catalysed by epsilon-lactone hydrolase: TM1040_0451.
- (4S,7R)-4-Isopropenyl-7-methyl-2-oxo-oxepanone => (3S)-6-Hydroxy-3-isopropenyl-heptanoate. (4S,7R)-4-Isopropenyl-7-methyl-2-oxo-oxepanone + H2O <=> (3S)-6-Hydroxy-3-isopropenyl-heptanoate (R06392, EC 3.1.1.83). Catalysed by epsilon-lactone hydrolase: TM1040_0451.

## Compounds on the reference map, across all species
(S)-Limonene; (-)-trans-Carveol; (-)-Carvone; (-)-Perillyl alcohol; Perillyl aldehyde; (R)-Limonene; Limonene-1,2-epoxide; Limonene-1,2-diol; (+)-(S)-Carvone; (4R,6R)-cis-Carveol; (1R,2R,4R)-Dihydrocarveol; (1R,2S,4R)-Neo-dihydrocarveol; (1R,4R)-Dihydrocarvone; (1S,2S,4R)-Iso-dihydrocarveol; (1S,2R,4R)-Neoiso-dihydrocarveol; (1S,4R)-Iso-dihydrocarvone; (4R,7R)-4-Isopropenyl-7-methyl-2-oxo-oxepanone; (3S,6R)-6-Isopropenyl-3-methyl-2-oxo-oxepanone; (3R)-6-Hydroxy-3-isopropenyl-heptanoate; (3R)-3-Isopropenyl-6-oxoheptanoate; (5R)-6-Hydroxy-5-isopropenyl-2-methylhexanoate; (3R)-3-Isopropenyl-6-oxoheptanoyl-CoA; (4S,6S)-cis-Carveol; (+)-trans-Carveol; (1R,2S,4S)-Neoiso-dihydrocarveol; (1R,2R,4S)-Iso-dihydrocarveol; (1R,4S)-Iso-dihydrocarvone; (1S,2S,4S)-Dihydrocarveol; (4S,7R)-4-Isopropenyl-7-methyl-2-oxo-oxepanone; (1S,4S)-Dihydrocarvone; (1S,2R,4S)-Neo-dihydrocarveol; (3S)-6-Hydroxy-3-isopropenyl-heptanoate; (3S,6S)-6-Isopropenyl-3-methyl-2-oxo-oxepanone; (3S)-3-Isopropenyl-6-oxoheptanoate; (5S)-6-Hydroxy-5-isopropenyl-2-methylhexanoate; (3S)-3-Isopropenyl-6-oxoheptanoyl-CoA; Perillic acid; Perillyl-CoA; 2-Hydroxy-4-isopropenylcyclohexane-1-carboxyl-CoA; 4-Isopropenyl-2-oxy-cyclohexanecarboxyl-CoA; 3-Isopropenylpimelyl-CoA; (1S,4R)-1-Hydroxy-2-oxolimonene; (4R)-7-Hydroxy-4-isopropenyl-7-methyl-2-oxo-oxepanone; (4S)-Limonene-1,2-epoxide; (1R,2R,4S)-Limonene-1,2-diol; (1R,4S)-1-Hydroxy-2-oxolimonene; (4S)-7-Hydroxy-4-isopropenyl-7-methyl-2-oxo-oxepanone

The pathway described above: Limonene and pinene degradation - Ruegeria sp. TM1040
KEGG pathway sit00903
Class: Metabolism > Metabolism of terpenoids and polyketides
